Intracellular demand in an organism or community that the file does not name
Subsystem of bg11-EX_photon_e:95.61-wt_39Context_Model (extrevaro/e-merlin), a genome-scale metabolic model of an organism or community that the file does not name. It holds 1 reaction.
The model file names no subsystems; reactions are grouped by the subsystem or pathway that their identifiers have in BiGG, VMH, KEGG or MetaCyc, so a group may be only a fragment of its pathway.

Boundary reactions, cytosol, leaves the system: 5-Methylthio-5-deoxy-D-ribulose 1-phosphate.